Path2Models BMID000000141599: alpha-Linolenic acid metabolism
Organism: Ailuropoda melanoleuca
9 reactions and 20 genes.
The model assigns no subsystems; reactions are grouped by the KEGG pathway of their KEGG reaction, so a group may be only a fragment of its pathway. Arrows are two-way because the pipeline did not curate directions.

reaction | equation | compartment | EC | gene rule | PMID
MNXR60557_i: R07896 | FADH2 + OPC4-trans-2-enoyl-CoA ⇌ OPC4-CoA + FAD | intracellular | 1.3.3.6 | ACOX3 or ACOX1 | -
MNXR17654_i: R07895 | CoA + OPC6-3-ketoacyl-CoA ⇌ acetyl-CoA(4-) + OPC4-CoA | intracellular | 2.3.1.16 | ACAA1 | -
MNXR17658_i: R07899 | CoA + OPC4-3-ketoacyl-CoA ⇌ acetyl-CoA(4-) + jasmonoyl-CoA | intracellular | 2.3.1.16 | ACAA1 | -
MNXR17650_i: R07891 | CoA + OPC8-3-ketoacyl-CoA ⇌ acetyl-CoA(4-) + OPC6-CoA | intracellular | 2.3.1.16 | ACAA1 | -
MNXR60556_i: R07892 | FADH2 + OPC6-trans-2-enoyl-CoA ⇌ OPC6-CoA + FAD | intracellular | 1.3.3.6 | ACOX3 or ACOX1 | -
MNXR60555_i: R07888 | FADH2 + OPC8-trans-2-enoyl-CoA ⇌ OPC8-CoA + FAD | intracellular | 1.3.3.6 | ACOX3 or ACOX1 | -
MNXR60537_i: R07861 | 2 H2O + stearidonate + an oxidized electron acceptor ⇌ AH2 + dioxygen + alpha-linolenate | intracellular | 1.14.19.- | FADS2 | -
MNXR48832_i: R07859 | alpha-linolenate + 1-acylglycerophosphocholine ⇌ a 1,2-diacyl-sn-glycero-3-phosphocholine + H2O | intracellular | 3.1.1.4 | LOC100463545 or PLA2G2F or PLA2G2C or PLA2G4F or PLA2G4D or PLA2G4E or PLA2G10 or PLA2G6 or PLA2G1B or PLA2G12A or PLAAT3 or LOC100478212 or PLA2G3 or PLA2G12B or PLA2G4A or PLA2G5 | -
MNXR60536_i: R07860 | 2-acylglycerophosphocholine + alpha-linolenate ⇌ a 1,2-diacyl-sn-glycero-3-phosphocholine + H2O | intracellular | 3.1.1.32 | PLAAT3 or LOC100463545 or PLA2G2F or PLA2G2C or PLA2G4F or PLA2G4D or PLA2G4E or PLA2G10 or PLA2G6 or PLA2G1B or PLA2G12A or LOC100478212 or PLA2G3 or PLA2G12B or PLA2G4A or PLA2G5 | -

Genes: ACOX3, ACOX1, ACAA1, LOC100463545, PLA2G2F, PLA2G2C, PLA2G4F, PLA2G4D, PLA2G4E, PLA2G10, PLA2G6, PLA2G1B, PLA2G12A, PLAAT3, LOC100478212, PLA2G3, PLA2G12B, PLA2G4A, PLA2G5, FADS2